A KEGG organism pathway
Organism: Yersinia enterocolitica subsp. enterocolitica 8081 (serotype 0:8) (Prokaryotes > Bacteria > Enterobacteria > Yersinia)
The steps and any description are KEGG's general ones. This genome's genes are matched to them by orthology.

Interactions and regulation (reference wiring, genes placed by orthology):
* Sulfate/Thiosulfate is linked to the complex of cysA + cysW + cysT + cysP (relation type not given).
* Orthophosphate is linked to the complex of pstB + pstA + pstC + pstS (relation type not given).
* L-Lysine/L-Arginine/L-Ornithine is linked to the complex of hisQ/YE2043 [hisQ] + hisM + hisP (relation type not given).
* L-Glutamine is linked to the complex of glnQ + glnP + glnH (relation type not given).
* Orthophosphoric monoester is linked to the complex of YE2878 [phnC] + YE2875 [phnE]/YE2876 [phnE] + YE2877 [phnD] (relation type not given).
* L-Histidine is linked to the complex of hisP + hisQ/YE2043 [hisQ] + hisM + hisJ/YE2044 [hisJ] (relation type not given).
* Taurine is linked to the complex of tauB + tauC + tauA (relation type not given).
* L-Arginine is linked to the complex of artP + artQ + artM + artI + artJ (relation type not given).
* L-Glutamate/L-Aspartate is linked to the complex of gltL + gltJ + gltK + glnH (relation type not given).
* Thiamine is linked to the complex of thiQ + thiP + tbpA (relation type not given).
* Fe3+ is linked to the complex of yfuC/YE2661 [afuC] + yfuB/YE2660 [afuB] + yfuA/YE2659 [afuA] (relation type not given).
* Molybdate is linked to the complex of modF + modC + modB + modA (relation type not given).
* L-Cystine is linked to the complex of yecC + yecS + fliY (relation type not given).
* L-Amino acid is linked to the complex of YE3836 [aapP] + YE3835 [aapM] + YE3834 [aapQ] + YE3833 [aapJ] (relation type not given).
* Lipoprotein is linked to the complex of lolD + lolC/lolE (relation type not given).
* Putrescine is linked to the complex of potI + potG + potF + potH (relation type not given).
* Lipopolysaccharide is linked to the complex of yhbG + YE0502 [lptG] + YE0501 [lptF] (relation type not given).
* Heme is linked to the complex of ccmA + ccmB + ccmC (relation type not given).
* Maltose/Maltodextrin is linked to the complex of malK/YE0463 [msmX] + malG + malF + malE (relation type not given).
* Betaine/Choline/L-Proline is linked to the complex of proV + proW + proX (relation type not given).
* Betaine/Choline/L-Proline is linked to the complex of YE2863 [opuA] + YE2862 [opuBD]/YE2864 [opuBD] + YE2865 [opuC] (relation type not given).
* Galactose oligosaccharide/Cyclomaltodextrin/Maltodextrin is linked to malK/YE0463 [msmX] (relation type not given).
* L-Valine/L-Leucine/L-Isoleucine is linked to the complex of livF + livG + livM + livH + livK (relation type not given).
* Melibiose/Raffinose/Isomaltotriose is linked to YE0463 [msmX] (relation type not given).
* Mannitol/D-Sorbitol is linked to malK/YE0463 [msmX] (relation type not given).
* D-Methionine is linked to the complex of abc/YE1467 [metN]/YE4181 [metN] + YE1468 [metI]/YE3254 [metI]/YE4182 [metI] + YE1466 [metQ]/YE3255 [metQ]/YE4180 [metQ] (relation type not given).
* Urea is linked to the complex of YE2869 [urtE]/YE2903 [urtE] + YE2870 [urtD] + YE2871 [urtC] + YE2872 [urtB] + YE2873 [urtA] (relation type not given).
* Sucrose/Maltose/alpha,alpha-Trehalose is linked to YE0463 [msmX] (relation type not given).
* Pectate/D-Galacturonate is linked to the complex of YE1883 [togA] + YE1884 [togN] + YE1885 [togM] + YE1882 [togB] (relation type not given).
* Oligopeptide is linked to the complex of oppF + oppD + oppC + oppB + mppA/oppA/oppA2 (relation type not given).
* Dipeptide/Heme/5-Aminolevulinate is linked to the complex of dppF + dppD + dppC + dppB + dppA (relation type not given).
* alpha,alpha-Trehalose/Maltose is linked to malK (relation type not given).
* Cellobiose is linked to YE0463 [msmX] (relation type not given).
* alpha-1,5-L-Arabinobiose/alpha-1,5-L-Arabinotriose/alpha-1,5-L-Arabinotetraose is linked to YE0463 [msmX] (relation type not given).
* Chitobiose is linked to YE0463 [msmX] (relation type not given).
* Phospholipid is linked to the complex of yrbF/YE1248 [mlaF] + yrbE/YE1247 [mlaE] + yrbC + yrbD/YE1249 [mlaD] + YE3748 [mlaB] (relation type not given).
* Vitamin B12 is linked to the complex of btuD + btuC + yadT (relation type not given).
* Coelichelin/Fe-enterobactin is linked to the complex of fepB + fepD + fepC + fepG (relation type not given).
* Fe(III)hydroxamate is linked to the complex of fhuD + fhuB + fhuC (relation type not given).
* D-Glucose/D-Mannose is linked to YE0463 [msmX] (relation type not given).
* Zinc cation is linked to the complex of znuC + znuB + znuA (relation type not given).
* Fe2+/Manganese is linked to the complex of YE1899 [sitB] + YE1897 [sitD] + YE1898 [sitC] + YE1900 [sitA] (relation type not given).
* L-Arabinose is linked to the complex of araG + araH + araF (relation type not given).
* Methyl beta-D-galactoside is linked to the complex of mglA + mglC + mglB (relation type not given).
* D-Xylose is linked to the complex of YE4120 [xylG] + YE4119 [xylH] + YE4121 [xylF] (relation type not given).
* AI-2/D-Ribose/D-Xylose is linked to the complex of rbsA/YE2608 [rbsA] + rbsC/YE2606 [rbsC]/YE2607 [rbsC] + rbsB/YE2609 [rbsB] (relation type not given).
* D-Galactofuranose is linked to the complex of YE0141 [ytfQ] + YE0142 [ytfR] + YE0143 [ytfT]/YE0144 [ytfT] (relation type not given).
* Cobalt ion is linked to the complex of cbiQ + cbiM + cbiO + cbiN (relation type not given).
* Nickel is linked to the complex of cbiQ + cbiM + cbiO (relation type not given).
* Erythritol is linked to the complex of YE0820 [eryE] + rbsC + YE0818 [eryG] (relation type not given).
* AI-2 is linked to the complex of YE0528 [lsrA] + YE0526 [lsrD] + YE0527 [lsrC] + YE0525 [lsrB] (relation type not given).
* sn-Glycerol 3-phosphate is linked to the complex of ugpC + ugpE + ugpA + ugpB (relation type not given).

Genes:
* cysP (YE1194): thiosulfate-binding protein [K02048]
* sbp1 (YE0091): exported sulfate-binding protein [K23163]
* cysT (YE1195): sulfate transport system permease protein CysT [K02046]
* cysW (YE1196): sulfate transport system permease protein CysW [K02047]
* cysA (YE1197): sulfate transport ATP-binding protein [K02045; EC 7.3.2.3]
* tauA (YE3948): putative taurine-binding periplasmic protein precursor [K15551]
* tauC (YE3946): putative taurine transport system permease protein [K15552]
* tauB (YE3947): putative taurine transport ATP-binding protein [K10831; EC 7.6.2.7]
* modA (YE2913): molybdate-binding periplasmic protein precursor [K02020]
* modB (YE2912): molybdenum transport system permease protein ModB [K02018]
* modC (YE2911): molybdenum transport ATP-binding protein ModC [K02017; EC 7.3.2.5]
* modF (YE2915): putative molybdenum transport ATP-binding protein modF [K05776]
* yfuA (YE1241): iron(III)-binding periplasmic protein [K02012]
* YE2659: extracellular solute-binding protein [K02012]
* yfuB (YE1240): iron(III)-transport system permease [K02011]
* YE2660: putative binding protein-dependent transport system, inner-membrane component [K02011]
* yfuC (YE1239): iron(III)-transport ATP-binding protein [K02010; EC 7.2.2.7]
* YE2661: ferric transport ATP-binding protein [K02010; EC 7.2.2.7]
* tbpA (YE0642): thiamine-binding periplasmic protein [K02064]
* thiP (YE0641): thiamine transport system permease protein [K02063]
* thiQ (YE0640): thiamine transport ATP-binding protein [K02062; EC 7.6.2.15]
* potF (YE1484): putrescine-binding periplasmic protein precursor [K11073]
* potI (YE1487): putrescine transport system permease protein [K11074]
* potH (YE1486): putrescine transport system permease protein [K11075]
* potG (YE1485): putrescine transport ATP-binding protein [K11076; EC 7.6.2.16]
* proX (YE0923): glycine betaine-binding periplasmic protein [K02002]
* proW (YE0924): glycine betaine/L-proline transport system permease [K02001]
* proV (YE0925): glycine betaine/L-proline transport ATP-binding protein [K02000; EC 7.6.2.9]
* YE2865: putative substrate-binding transport protein [K05845]
* YE2862: putative ABC transport integral membrane subunit [K05846]
* YE2864: putative ABC transport integral membrane subunit [K05846]
* YE2863: putative ABC transport ATP-binding subunit [K05847; EC 7.6.2.9]
* malE (YE3866): maltose-binding periplasmic protein precursor [K10108]
* malF (YE3867): maltose transport system permease protein MalF [K10109]
* malG (YE3868): maltose transport system permease protein MalG [K10110]
* malK (YE3863): maltose/maltodextrin transport ATP-binding protein [K10111; EC 7.5.2.-]
* YE0463: putative sugar ABC transporter, ATP-binding protein [K10112; EC 7.5.2.-]
* YE1882: putative sugar-binding protein [K10192]
* YE1885: putative ABC sugar transporter (permease) [K10193]
* YE1884: putative sugar ABC transporter (permease) [K10194]
* YE1883: putative sugar ABC transporter [K10195]
* yrbC (YE3749): putative exported protein [K07323]
* YE1249: putative exported protein [K02067]
* yrbD (YE3750): putative membrane protein [K02067]
* YE1247: ABC transporter, membrane permease [K02066]
* yrbE (YE3751): putative membrane protein [K02066]
* YE3748: putative anti-sigma B factor antagonist [K07122]
* YE1248: ABC transporter, ATP-binding component [K02065]
* yrbF (YE3752): putative ABC transporter ATP-binding protein [K02065]
* rbsB (YE0011): putative D-ribose-binding periplasmic protein precursor [K10439]
* YE2609: ABC transporter, substrate binding component [K10439]
* rbsC (YE0010): putative sugar transport system, permease protein [K10440]
* YE2606: putative sugar permease [K10440]
* YE2607: putative membrane permease protein [K10440]
* rbsA (YE0009): putative ribose transport ATP-binding protein [K10441; EC 7.5.2.7]
* YE2608: putative sugar transport, ATP-binding protein [K10441; EC 7.5.2.7]
* YE0008: ribose permease [K06726; EC 5.4.99.62]
* araF (YE2003): L-arabinose-binding periplasmic protein precursor [K10537]
* araH (YE2005): L-arabinose transport system permease protein [K10538]
* araG (YE2004): L-arabinose transport ATP-binding protein [K10539; EC 7.5.2.12]
* YE0141: putative periplasmic protein precursor [K23508]
* YE0143: putative sugar transport system permease [K23509]
* YE0144: putative sugar transport system permease [K23509]
* YE0142: putative sugar transport system ATP-binding protein [K10820; EC 7.5.2.9]
* mglB (YE2815): galactose-binding protein [K10540]
* mglC (YE2813): galactoside permease [K10541]
* mglA (YE2814): galactoside transport ATP-binding protein [K10542; EC 7.5.2.11]
* YE4121: sugar-binding periplasmic protein [K10543]
* YE4119: sugar transport system permease protein [K10544]
* YE4120: sugar transport ATP-binding protein [K10545; EC 7.5.2.10]
* YE0818: putative sugar ABC transporter, periplasmic protein [K17202]
* rbsC (YE0821): putative sugar ABC transporter, permease protein [K17203]
* YE0820: putative sugar ABC transporter, ATP-binding protein [K17204]
* ugpB (YE0241): glycerol-3-phosphate-binding periplasmic protein [K05813]
* ugpA (YE0242): sn-glycerol-3-phosphate transport system,permease protein [K05814]
* ugpE (YE0243): sn-glycerol-3-phosphate transport system,permease protein [K05815]
* ugpC (YE0244): sn-glycerol-3-phosphate transport, ATP-binding protein [K05816; EC 7.6.2.10]
* pstS (YE4201): putative phosphate-binding periplasmic protein [K02040]
* pstC (YE4200): putative phosphate transport system permease [K02037]
* pstA (YE4199): putative phosphate transport system permease [K02038]
* pstB (YE4198): putative phosphate transport ATP-binding protein [K02036; EC 7.3.2.1]
* YE2877: putative substrate-binding periplasmic transport protein [K02044]
* YE2875: putative ABC transport membrane permease [K02042]
* YE2876: putative ABC transport membrane permease [K02042]
* YE2878: putative ABC transport ATP-binding subunit [K02041; EC 7.3.2.2]
* hisM (YE1320): histidine transport system permease protein HisM [K10015]
* hisQ (YE1319): histidine transport system permease protein HisQ [K10016]
* YE2043: amino acid transport system permease protein [K10016]
* hisP (YE1321): histidine transport ATP-binding protein HisP [K10017; EC 7.4.2.1]
* hisJ (YE1318): histidine-binding periplasmic protein [K10014]
* YE2044: amino acid-binding periplasmic protein precursor [K10014]
* glnH (YE2845): putative glutamine-binding periplasmic protein [K10036]
* glnP (YE2846): putative glutamine transport system permease [K10037]
* glnQ (YE2847): putative glutamine transport ATP-binding protein [K10038; EC 7.4.2.1]
* artJ (YE1491): arginine-binding periplasmic protein 2 precursor [K09996]
* artI (YE1495): arginine-binding periplasmic protein 1 precursor [K09997]
* artM (YE1493): arginine transport system permease protein [K09998]
* artQ (YE1494): arginine transport system permease protein [K09999]
* artP (YE1496): arginine transport ATP-binding protein [K10000; EC 7.4.2.1]
* glnH (YE2991): putative amino acid-binding protein precursor [K10001]
* gltK (YE2993): putative glutamate/aspartate transport system permease [K10002]
* gltJ (YE2992): putative glutamate/aspartate transport system permease [K10003]
* gltL (YE2994): putative glutamate/aspartate transport ATP-binding protein [K10004; EC 7.4.2.1]
* YE3833: Putative ABC transporter periplasmic solute binding protein [K09969]
* YE3834: Putative ABC transporter permease [K09970]
* YE3835: Putative ABC transporter permease protein [K09971]
* YE3836: Putative ATP-binding component of an ABC transporter [K09972; EC 7.4.2.1]
* fliY (YE2516): putative cystine-binding periplasmic protein [K02424]
* yecS (YE2515): putative amino-acid ABC transporter (permease) [K10009]
* yecC (YE2514): putative amino-acid ABC transporter (ATP-binding protein) [K10010; EC 7.4.2.1]
* livK (YE0230): branched-chain amino acid-binding protein [K01999]
* livH (YE0231): high-affinity branched-chain amino acid transport system, permease protein [K01997]
* livM (YE0232): high-affinity branched-chain amino acid transport system, permease protein [K01998]
* livG (YE0233): high-affinity branched-chain amino acid transport, ATP-binding protein [K01995]
* livF (YE0234): high-affinity branched-chain amino acid transport, ATP-binding protein [K01996]
* YE1466: putative exported protein [K02073]
* YE3255: putative lipoprotein [K02073]
* YE4180: Possible component of an ABC transporter system [K02073]
* YE1468: putative ABC transport integral membrane subunit [K02072]
* YE3254: ABC transporter permease protein [K02072]
* YE4182: Putative ABC transport permease component [K02072]
* YE1467: putative ABC transport ATP-binding subunit [K02071]
* abc (YE3253): ABC transporter ATP-binding protein [K02071]
* YE4181: Putative ABC transport family protein [K02071]
* YE2873: putative substrate-binding periplasmic transport protein [K11959]
* YE2872: putative Branched-chain amino acid transport system, permease component [K11960]
* YE2871: putative Branched-chain amino acid transport system, permease component [K11961]
* YE2870: putative ABC transport ATP-binding subunit [K11962]
* YE2869: putative ABC transport ATP-binding subunit [K11963]
* YE2903: putative amino acid transporter [K11963]
* mppA (YE2110): putative periplasmic murein peptide-binding protein [K15580]
* oppA (YE2233): periplasmic oligopeptide-binding protein precursor [K15580]
* oppA2 (YE2234): periplasmic oligopeptide-binding protein precursor [K15580]
* oppB (YE2232): oligopeptide transport system permease protein [K15581]
* oppC (YE2231): oligopeptide transport system permease protein [K15582]
* oppD (YE2230): oligopeptide transport ATP-binding protein [K15583]
* oppF (YE2229): oligopeptide transport ATP-binding protein [K10823]
* dppA (YE4083): periplasmic dipeptide transport protein [K12368]
* dppB (YE4082): dipeptide transport system permease protein [K12369]
* dppC (YE4081): dipeptide transport system permease protein [K12370]
* dppD (YE4080): dipeptide transport ATP-binding protein [K12371]
* dppF (YE4079): dipeptide transport ATP-binding protein [K12372]
* sapA (YE2125): peptide transport periplasmic protein precursor [K19226]
* sapB (YE2126): peptide transport system permease protein [K19227]
* sapC (YE2127): peptide transport system permease protein [K19228]
* sapD (YE2128): peptide transport system ATP-binding protein [K19229]
* sapF (YE2129): peptide transport system ATP-binding protein [K19230]
* YE1430: putative substrate-binding transport protein [K13893]
* YE1429: putative ABC transporter integral membrane subunit [K13894]
* YE1428: putative ABC transporter integral membrane subunit [K13895]
* YE1427: putative ABC transporter ATP-binding subunit [K13896]
* fepB (YE3618): Ferrienterobactin-periplasmic binding protein [K23185]
* fepD (YE3619): ferric enterobactin transport system permease protein [K23186]
* fepG (YE3620): iron-siderophore transport system, membrane permease component [K23187]
* fepC (YE3621): iron-siderophore transport system, ATP-binding component [K23188; EC 7.2.2.17, 7.2.2.-]
* fhuD (YE0731): ferrichrome-binding periplasmic protein precursor [K23227]
* fhuB (YE0732): ferrichrome transport system permease protein FhuB [K23228]
* fhuC (YE0730): ferrichrome transport ATP-binding protein FhuC [K10829; EC 7.2.2.16]
* yadT (YE0738): putative priplasmic metal binding protein [K06858]
* btuC (YE2195): putative vitamin B12 transport system permease protein [K06073]
* btuD (YE2193): putative vitamin B12 transport ATP-binding protein [K06074; EC 7.6.2.8]
* znuA (YE2388): exported high-affinity zinc uptake system protein [K09815]
* znuB (YE2390): high-affinity zinc uptake system membrane protein [K09816]
* znuC (YE2389): high-affinity zinc uptake system ATP-binding protein [K09817; EC 7.2.2.20]
* YE1900: periplasmic-binding protein [K11604]
* YE1898: chelated iron transport system membrane protein [K11605]
* YE1897: chelated iron transport system membrane protein [K11606]
* YE1899: ATP-binding transport protein [K11607]
* cbiN (YE2714A): cobalt transport protein cbiN [K02009]
* cbiM (YE2714): putative membrane protein [K02007]
* cbiQ (YE2713): putative cobalt transport protein [K02008]
* cbiO (YE2712): putative cobalt transport ATP-binding protein [K02006]
* YE0525: putative periplasmic solute-binding protein [K10555]
* YE0527: putative ABC transporter permease protein [K10556]
* YE0526: putative ABC transporter permease protein [K10557]
* YE0528: putative ABC transporter ATP-binding protein [K10558]
* lolC (YE1710): lipoprotein releasing system, transmembrane protein [K09808]
* lolE (YE1712): lipoprotein releasing system, transmembrane protein [K09808]
* lolD (YE1711): lipoprotein releasing system, ATP-binding protein [K09810; EC 7.6.2.-]
* ccmD (YE1266): putative heme exporter protein D [K02196]
* ccmC (YE1265): putative heme exporter protein C [K02195]
* ccmB (YE1264): heme exporter protein B [K02194]
* ccmA (YE1263): putative heme exporter protein A [K02193; EC 7.6.2.5]
* YE0501: putative membrane protein [K07091]
* YE0502: putative membrane protein [K11720]
* yhbG (YE3758): probable ABC transporter ATP-binding protein [K06861; EC 7.5.2.5]
* ftsX (YE0227): cell division protein [K09811]
* ftsE (YE0226): cell division ATP-binding protein [K09812]
* ybtP (YE2615): lipoprotein inner membrane ABC-transporter [K14698; EC 7.-.-.-]
* ybtQ (YE2614): inner membrane ABC-transporter YbtQ [K14699; EC 7.-.-.-]
* msbA (YE1543): probable transport ATP-binding protein [K11085; EC 7.5.2.6]
* mdlA (YE3122): probable ABC transporter (ATP-binding protein) [K18889]
* mdlB (YE3121): probable ATP transporter (ATP-binding protein) [K18890]
* YE1696: putative ABC transport protein, ATP-binding component [K13409]
* YE3019: putative ABC transport protein [K24821]
* YE0127: ABC transporter protein [K12536]
* cydC (YE1521): transport ATP-binding protein [K16012]
* cydD (YE1522): transport ATP-binding protein [K16013]
* YE0793: ABC transporter, ATP-binding component [K05685; EC 7.6.2.-]
* YE1199: putative ABC transporter, ATP-binding protein [K05685; EC 7.6.2.-]
* YE1515: putative ABC transporter ATP-binding protein [K05685; EC 7.6.2.-]
* YE0319: putative membrane transport protein ATP-binding component [K02471]

Name of this pathway: ABC transporters - Yersinia enterocolitica subsp. enterocolitica 8081 (serotype 0:8)
KEGG pathway yen02010
Class: Environmental Information Processing > Membrane transport

The ATP-binding cassette (ABC) transporters form one of the largest known protein families, and are widespread in bacteria, archaea, and eukaryotes. They couple ATP hydrolysis to active transport of a wide variety of substrates such as ions, sugars, lipids, sterols, peptides, proteins, and drugs. The structure of a prokaryotic ABC transporter usually consists of three components; typically two integral membrane proteins each having six transmembrane segments, two peripheral proteins that bind and hydrolyze ATP, and a periplasmic (or lipoprotein) substrate-binding protein. Many of the genes for the three components form operons as in fact observed in many bacterial and archaeal genomes. On the other hand, in a typical eukaryotic ABC transporter, the membrane spanning protein and the ATP-binding protein are fused, forming a multi-domain protein with the membrane-spanning domain (MSD) and the nucleotide-binding domain (NBD).
